One subsystem of AGORA2 Clostridium botulinum Bf, a genome-scale metabolic model of Clostridium botulinum Bf, version 2.01: 16 reactions and 20 genes.

1. acyl-CoA dehydrogenase (Isobutiryl-CoA), EC 1.3.8.1
   2 isobutyryl-CoA(4-) + O2 -> 2 2-Methylprop-2-enoyl-CoA + 2 Water  (cytosol)
   Genes: g.1519.peg.1632 or g.1519.peg.1886 or g.1519.peg.2610 or g.1519.peg.1707
   MetaNetX MNXR428

2. dihydroxy-acid dehydratase (2,3-dihydroxy-3-methylbutanoate), EC 4.2.1.9
   (R)-2,3-Dihydroxy-3-methylbutanoate -> 3-methyl-2-oxobutanoate + Water  (cytosol)
   Genes: 445336.4.peg.853
   MetaNetX MNXR68691

3. Valine Transaminase, EC 2.6.1.42, 2.6.1.6
   2-Oxoglutarate + L-valine <-> 3-methyl-2-oxobutanoate + L-glutamate  (cytosol)
   Genes: 445336.4.peg.1918 or 445336.4.peg.2865
   KEGG R01214; MetaNetX MNXR96230

4. Isoleucine Transaminase, EC 2.6.1.42
   2-Oxoglutarate + L-isoleucine <-> 3-methyl-2-oxopentanoate + L-glutamate  (cytosol)
   Genes: 445336.4.peg.1918 or 445336.4.peg.2865
   Rhea 24804; KEGG R02199; MetaNetX MNXR96228

5. 2-oxoisovalerate dehydrogenase (acylating; 3-methyl-2-oxopentanoate), EC 1.2.1.25
   3-methyl-2-oxopentanoate + Coenzyme A + Nicotinamide adenine dinucleotide -> 2-methylbutanoyl-CoA(4-) + Carbon dioxide + Nicotinamide adenine dinucleotide - reduced  (cytosol)
   MetaNetX MNXR79602

6. (S)-2-methylbutanoyl-CoA:oxygen 2,3-oxidoreductase, EC 1.3.8.1
   2 2-methylbutanoyl-CoA(4-) + O2 -> 2 2-methylcrotonoyl-CoA(4-) + 2 Water  (cytosol)
   Genes: g.1519.peg.1886 or g.1519.peg.1632 or g.1519.peg.2610 or g.1519.peg.1707
   MetaNetX MNXR79601

7. Leucine Transaminase, EC 2.6.1.42, 2.6.1.6, 2.6.1.67
   2-Oxoglutarate + L-leucine <-> 4-methyl-2-oxopentanoate + L-glutamate  (cytosol)
   Genes: 445336.4.1918.peg or 445336.4.2865.peg
   Rhea 18324; KEGG R01090; MetaNetX MNXR96229

8. 2-oxoisovalerate dehydrogenase (acylating; 4-methyl-2-oxopentaoate), EC 1.2.1.25
   4-methyl-2-oxopentanoate + Coenzyme A + Nicotinamide adenine dinucleotide <-> Carbon dioxide + Isovaleryl-CoA + Nicotinamide adenine dinucleotide - reduced  (cytosol)
   MetaNetX MNXR3955

9. (R)-2-Hydroxyisocaproate oxidoreductase
   4-methyl-2-oxopentanoate + proton + Nicotinamide adenine dinucleotide - reduced <-> Nicotinamide adenine dinucleotide + (R)-2-Hydroxyisocaproate  (cytosol)
   Genes: 445336.4.2313.peg

10. Isocaproyl-CoA:(R)-2-Hydroxyisocaproate CoA-transferase
   Isocaproyl-CoA + (R)-2-Hydroxyisocaproate <-> Isocaproate + (R)-2-Hydroxyisocaproyl-CoA  (cytosol)
   Genes: 445336.4.2595.peg

11. Hydroxyisocaproyl-CoA dehydratase
   (R)-2-Hydroxyisocaproyl-CoA -> Water + Isocaprenoyl-CoA  (cytosol)
   Genes: 445336.4.2593.peg or 445336.4.2594.peg

12. Isocaprenoyl-CoA oxidoreductase, electron bifurcating
   Oxidized ferredoxin + 2 proton + Isocaprenoyl-CoA + 2 Nicotinamide adenine dinucleotide - reduced <-> Reduced ferredoxin + Isocaproyl-CoA + 2 Nicotinamide adenine dinucleotide  (cytosol)
   Genes: 445336.4.2590.peg or 445336.4.2591.peg or 445336.4.2592.peg

13. Dihydroxy-acid dehydratase (2,3-dihydroxy-3-methylpentanoate), EC 4.2.1.9
   (R)-2,3-Dihydroxy-3-methylpentanoate -> 3-methyl-2-oxopentanoate + Water  (cytosol)
   Genes: 445336.4.peg.853
   MetaNetX MNXR79704

14. 3-isopropylmalate dehydrogenase (EC 1.1.1.85)
   3-Carboxy-2-hydroxy-4-methylpentanoate + Nicotinamide adenine dinucleotide <-> 3-Carboxy-4-methyl-2-oxopentanoate + proton + Nicotinamide adenine dinucleotide - reduced  (cytosol)
   Genes: 445336.4.peg.65
   MetaNetX MNXR3132

15. 2-Oxo-4-methyl-3-carboxypentanoate decarboxylation, EC 1.1.1.85
   3-Carboxy-4-methyl-2-oxopentanoate + proton -> 4-methyl-2-oxopentanoate + Carbon dioxide  (cytosol)
   Genes: g.1519.peg.3107
   MetaNetX MNXR3962

16. 3-oxoacid CoA-transferase (Succinyl-CoA: acetoacetate), EC 2.8.3.5
   Acetoacetate + Succinyl-CoA <-> Acetoacetyl-CoA + Succinate  (cytosol)
   Genes: (g.1519.peg.2290) and (g.1519.peg.2733)
   MetaNetX MNXR3946

Genes: g.1519.peg.1886, g.1519.peg.1632, g.1519.peg.2610, g.1519.peg.1707, 445336.4.peg.853, 445336.4.2593.peg, 445336.4.2594.peg, 445336.4.2595.peg, 445336.4.2590.peg, 445336.4.2591.peg, 445336.4.2592.peg, 445336.4.peg.1918, 445336.4.peg.2865, 445336.4.peg.65, 445336.4.1918.peg, 445336.4.2865.peg, g.1519.peg.2290, g.1519.peg.2733, g.1519.peg.3107, 445336.4.2313.peg

Subsystem: Valine, leucine, and isoleucine metabolism